A KEGG organism pathway
Organism: Methylobacterium sp. NMS14P (Prokaryotes > Bacteria > Alphaproteobacteria > Methylobacterium)
Projected from a reference pathway through KEGG orthologs, so not all of it need apply to this organism.
Only part of this genome's gene assignments is listed here.

[Reactions]
  GTP => 2,5-Diamino-6-(5-phospho-D-ribosylamino)pyrimidin-4(3H)-one. GTP + 4 H2O <=> Formate + 2,5-Diamino-6-(5-phospho-D-ribosylamino)pyrimidin-4(3H)-one + 2 Orthophosphate (R00425, EC 3.5.4.25). Catalysed by 3,4-dihydroxy 2-butanone 4-phosphate synthase / GTP cyclohydrolase II: ribB (LOK46_14940).
  2,5-Diamino-6-(5-phospho-D-ribosylamino)pyrimidin-4(3H)-one => 5-Amino-6-(5'-phosphoribosylamino)uracil. 2,5-Diamino-6-(5-phospho-D-ribosylamino)pyrimidin-4(3H)-one + H2O <=> 5-Amino-6-(5'-phosphoribosylamino)uracil + Ammonia (R03459, EC 3.5.4.26). Catalysed by diaminohydroxyphosphoribosylaminopyrimidine deaminase / 5-amino-6-(5-phosphoribosylamino)uracil reductase: ribD (LOK46_20895).
  5-Amino-6-(5'-phosphoribosylamino)uracil => 5-Amino-6-(5'-phospho-D-ribitylamino)uracil. 5-Amino-6-(5'-phospho-D-ribitylamino)uracil + NADP+ <=> 5-Amino-6-(5'-phosphoribosylamino)uracil + NADPH + H+ (R03458, EC 1.1.1.193). Catalysed by diaminohydroxyphosphoribosylaminopyrimidine deaminase / 5-amino-6-(5-phosphoribosylamino)uracil reductase: ribD.
  D-Ribulose 5-phosphate => L-3,4-Dihydroxybutan-2-one 4-phosphate. D-Ribulose 5-phosphate <=> L-3,4-Dihydroxybutan-2-one 4-phosphate + Formate (R07281, EC 4.1.99.12). Catalysed by 3,4-dihydroxy 2-butanone 4-phosphate synthase / GTP cyclohydrolase II: ribB.
  5-Amino-6-(1-D-ribitylamino)uracil + L-3,4-Dihydroxybutan-2-one 4-phosphate => 6,7-Dimethyl-8-(D-ribityl)lumazine. 5-Amino-6-(1-D-ribitylamino)uracil + L-3,4-Dihydroxybutan-2-one 4-phosphate <=> 6,7-Dimethyl-8-(D-ribityl)lumazine + 2 H2O + Orthophosphate (R04457, EC 2.5.1.78). Catalysed by 6,7-dimethyl-8-ribityllumazine synthase: ribH (LOK46_21005).
  Reduced FMN => Dimethylbenzimidazole. Reduced FMN + Oxygen <=> Dimethylbenzimidazole + D-Erythrose 4-phosphate + H2O (R09083, EC 1.13.11.79). Catalysed by 5,6-dimethylbenzimidazole synthase: bluB (LOK46_05370).

This pathway is Riboflavin metabolism - Methylobacterium sp. NMS14P.
KEGG pathway mens00740
Class: Metabolism > Metabolism of cofactors and vitamins
